AGORA2 Campylobacter jejuni subsp jejuni CG8421: Lysine metabolism
Organism: Campylobacter jejuni subsp jejuni CG8421
15 reactions and 21 genes.

1. Lysine biosynthesis AAA pathway 2/AcetylCoA to Lysine
   N2-Acetyl-L-aminoadipyl-delta-phosphate + NADPH → N2-Acetyl-L-aminoadipate semialdehyde + NADP+ + phosphate  (cytosol)
   Genes: WP_002860167.1 or CJ8421_RS05080

2. Acetyl-L,L-diaminopimelate aminotransferase, EC 2.6.1.-
   2-Oxoglutarate + N6-Acetyl-LL-2,6-diaminoheptanedioate ⇌ N Acetyl L 2 amino 6 oxopimelate + L-glutamate  (cytosol)
   Genes: 478547.3.1645.peg or 478547.3.166.peg

3. N6-(L-1,3-Dicarboxypropyl)-L-lysine:NAD+ oxidoreductase
   H2O + NAD+ + L-saccharopinate(1-) ⇌ L-allysine + L-glutamate + H+ + NADH  (cytosol)
   Genes: WP_002860650.1

4. succinyldiaminopimelate transaminase, EC 2.6.1.17
   2-Oxoglutarate + N-Succinyl-LL-2,6-diaminoheptanedioate ⇌ L-glutamate + N-Succinyl-2-L-amino-6-oxoheptanedioate  (cytosol)
   Genes: 478547.3.1437_8.peg

5. N2-(D-1-carboxylethyl)-L-lysine:NADP+ oxidoreductase (L-lysine-forming)
   H2O + Lysopine + NADP+ ⇌ H+ + L-lysine + NADPH + Pyruvate  (cytosol)
   Genes: WP_002860192.1 or CJ8421_RS05340

6. lysine decarboxylase, EC 4.1.1.18
   H+ + L-lysine → 1,5-Diaminopentane + CO2  (cytosol)
   Genes: CJ8421_RS03725 or WP_010891885.1

7. 4-hydroxy-tetrahydrodipicolinate synthase
   L-Aspartate 4-semialdehyde + Pyruvate ⇌ 4-hydroxy-tetrahydrodipicolinate + H2O + H+  (cytosol)
   Genes: 478547.3.1730.peg

8. 4-hydroxy-tetrahydrodipicolinate reductase
   4-hydroxy-tetrahydrodipicolinate + H+ + NADH ⇌ H2O + NAD+ + 2,3,4,5-Tetrahydrodipicolinate  (cytosol)
   Genes: 478547.3.1463.peg

9. tetrahydrodipicolinate succinylase, EC 2.3.1.117
   H2O + Succinyl-CoA + 2,3,4,5-Tetrahydrodipicolinate → CoA + N-Succinyl-2-L-amino-6-oxoheptanedioate  (cytosol)
   Genes: 478547.3.358.peg

10. D-2,6-Diaminohexanoic acid 5,6-aminomutase
   D-lysine ⇌ 2,5-Diaminohexanoate  (cytosol)
   Genes: WP_002860511.1

11. N-acetyl-L,L-diaminopimelate deacetylase, EC 3.5.1.47
   H2O + N6-Acetyl-LL-2,6-diaminoheptanedioate ⇌ LL-2,6-Diaminoheptanedioate + Acetate  (cytosol)
   Genes: 478547.3.1552_17.peg

12. diaminopimelate epimerase, EC 5.1.1.7
   LL-2,6-Diaminoheptanedioate ⇌ meso-2,6-Diaminoheptanedioate  (cytosol)
   Genes: CJ8421_RS07550 or WP_038400693.1

13. diaminopimelate decarboxylase, EC 4.1.1.20
   meso-2,6-Diaminoheptanedioate + H+ → CO2 + L-lysine  (cytosol)
   Genes: WP_002860313.1 or CJ8421_RS01525

14. succinyl-diaminopimelate desuccinylase, EC 3.5.1.18
   H2O + N-Succinyl-LL-2,6-diaminoheptanedioate → LL-2,6-Diaminoheptanedioate + Succinate  (cytosol)
   Genes: 478547.3.566.peg

15. rxn01421
   2-oxoadipate(2-) + NAD+ + Ammonium ⇌ 2-aminomuconate(2-) + H2O + H+ + NADH  (cytosol)
   Genes: WP_002860698.1